Starch and sucrose metabolism in Saccharomyces cerevisiae S288C
Subsystem of The Consensus Genome-Scale Metabolic Model of Yeast (hongzhonglu/digital_cell_course), a genome-scale metabolic model of Saccharomyces cerevisiae S288C. It holds 11 reactions and 23 genes.

1. 1,3-beta-glucan synthase (r_0005), EC 2.4.1.34
   UDP-D-glucose [cytoplasm] => (1->3)-beta-D-glucan [cell envelope] + H+ [cytoplasm] + UDP [cytoplasm]
   Genes: (RHO1 and FKS1) or (RHO1 and GSC2) or (RHO1 and FKS3)
   Evidence: PMID 7649185
   Note: MetaNetX ID curated (PR #220)

2. 1,6-beta-glucan synthase (r_0006)
   UDP-D-glucose [cytoplasm] => (1->6)-beta-D-glucan [cell envelope] + H+ [cytoplasm] + UDP [cytoplasm]
   Genes: SKN1 or KRE6
   Evidence: PMID 8321211

3. alpha,alpha-trehalose-phosphate synthase (UDP-forming) (r_0195), EC 2.4.1.15, 3.1.3.12
   D-glucose 6-phosphate + UDP-D-glucose => alpha,alpha-trehalose 6-phosphate + H+ + UDP  (cytoplasm)
   Genes: (TPS1 and TPS2 and TSL1) or (TPS1 and TPS2 and TPS3)
   Evidence: PMID 21623372
   Note: MetaNetX ID curated (PR #220)

4. trehalose-phosphatase (r_1051), EC 2.4.1.15, 3.1.3.12
   alpha,alpha-trehalose 6-phosphate + H2O => phosphate + trehalose  (cytoplasm)
   Genes: (TPS1 and TPS2 and TSL1) or (TPS1 and TPS2 and TPS3)
   Evidence: PMID 21623372

5. alpha,alpha-trehalase (r_0194), EC 3.2.1.28
   H2O + trehalose => 2 D-glucose  (cytoplasm)
   Genes: NTH1
   Evidence: PMID 8764988

6. exo-1,3-beta-glucan glucohydrase (r_0370), EC 3.2.1.58, 3.2.1.6
   (1->3)-beta-D-glucan + H2O => D-glucose  (extracellular)
   Genes: EXG2 or BGL2 or EXG1 or DSE4 or SPR1
   Evidence: PMID 8458852

7. glucan 1,4-alpha-glucosidase, vacuole (r_0464), EC 3.2.1.3
   glycogen + H2O => D-glucose  (vacuole)
   Genes: SGA1
   Evidence: PMID 11486014

8. glycogen (starch) synthase (r_0510), EC 2.4.1.11, 2.4.1.186
   UDP-D-glucose => glycogen + H+ + UDP  (cytoplasm)
   Genes: (GSY1 and GLG2) or (GSY1 and GLG1) or (GLG2 and GSY2) or (GLG1 and GSY2)
   Evidence: PMID 8900126
   Note: MetaNetX ID curated (PR #220) | model.S(610,399) curated (PR #222)

9. glucan 1,4-alpha-glucosidase (r_0463), EC 2.4.1.25, 3.2.1.33
   glycogen + H2O => D-glucose  (cytoplasm)
   Genes: GDB1
   Evidence: PMID 11094287

10. glycogen phosphorylase (r_0511), EC 2.4.1.1
   glycogen + phosphate => D-glucose 1-phosphate  (cytoplasm)
   Genes: GPH1

11. alpha-glucosidase (r_4378), EC 3.2.1.20
   H2O + 6-O-alpha-D-glucopyranosyl-D-fructofuranose => D-fructose + D-glucose  (cytoplasm)
   Note: added after the Biolog update (PR #149); sabiork:11700;6-O-alpha-D-glucopyranosyl-D-fructofuranose_C Source